One subsystem of 28123.0 (lanl/friendlyNets), a genome-scale metabolic model of Porphyromonas asaccharolytica: 18 reactions and 7 genes.
The model file names no subsystems; reactions are grouped by the subsystem or pathway that their identifiers have in BiGG, VMH, KEGG or MetaCyc, so a group may be only a fragment of its pathway.

reaction | equation | compartment | EC | gene rule | PMID
(R)-3-Hydroxytetradecanoly-[acyl-carrier-protein]:UDP-N-acetyl-glucosamine 3-O-(3-hydroxytetradecanoyl)transferase | UDP-N-acetylglucosamine + H+ + HMA => UDP-3-O-(beta-hydroxymyristoyl)-N-acetylglucosamine + ACP | cytosol | 2.3.1.129 | EFR33901.1 or EFR34501.1 | -
UDP-3-O-[(3R)-3-hydroxymyristoyl]-N-acetylglucosamine amidohydrolase | H2O + UDP-3-O-(beta-hydroxymyristoyl)-N-acetylglucosamine => Acetate + UDP-3-O-(beta-hydroxymyristoyl)-D-glucosamine | cytosol | 3.5.1.108 | - | -
(3R)-3-hydroxymyristoyl-[acyl-carrier protein]:UDP-3-O-[(3R)-3-hydroxymyristoyl]-alpha-D-glucosamine N-acetyltransferase | UDP-3-O-(beta-hydroxymyristoyl)-D-glucosamine + HMA => UDP-2,3-bis(3-hydroxytetradecanoyl)glucosamine + ACP | cytosol | 2.3.1.191 | EFR33943.1 | -
UDP-2,3-bis(3-hydroxytetradecanoyl)glucosamine:2,3-bis-(3-hydroxytetradecanoyl)-alpha-D-glucosaminyl-1-phosphate 2,3-bis(3-hydroxytetradecanoyl)-glucosaminyltransferase | UDP-2,3-bis(3-hydroxytetradecanoyl)glucosamine + Lipid X <=> UDP + Lipid A disaccharide | cytosol | 2.4.1.182 | EFR35288.1 | -
ATP:2,3,2',3'-tetrakis(3-hydroxytetradecanoyl)-D-glucosaminyl-beta-D-1,6-glucosaminyl-alpha-phosphate 4-O'-phosphotransferase | Lipid A disaccharide + ATP => Lipid IV(A) + ADP + H+ | cytosol | 2.7.1.130 | EFR34835.1 | -
CMP-3-deoxy-D-manno-oct-2-ulosonate:lipid IVA 3-deoxy-D-manno-oct-2-ulosonate transferase | CMP-KDO + Lipid IV(A) => CMP + H+ + KDO-lipid IV(A) | cytosol | 2.4.99.12 | - | -
CMP-3-deoxy-D-manno-oct-2-ulosonate:(KDO)-lipid IVA 3-deoxy-D-manno-oct-2-ulosonate transferase | KDO-lipid IV(A) + CMP-KDO => CMP + H+ + kdo2-lipid iva | cytosol | 2.4.99.13 | - | -
Endotoxin Synthesis (lauroyl transferase) | kdo2-lipid iva + Dodecanoyl-ACP => Lauroyl-KDO2-lipid IV(A) + ACP | cytosol | 2.3.1.-, 2.3.1.241 | EFR35168.1 | -
Endotoxin Synthesis (myristoyl transferase) | Lauroyl-KDO2-lipid IV(A) + Myristoyl-ACP => kdo2-lipid a + ACP | cytosol | 2.3.1.- | - | -
UDP-2,3-bis[(3R)-3-hydroxymyristoyl]-alpha-D-glucosamine 2,3-bis[(3R)-3-hydroxymyristoyl]-beta-D-glucosaminyl 1-phosphate phosphohydrolase | H2O + UDP-2,3-bis(3-hydroxytetradecanoyl)glucosamine => 2 H+ + UMP + Lipid X | cytosol | 3.6.1.54 | EFR33897.1 | -
phosphoenolpyruvate:D-arabinose-5-phosphate C-(1-carboxyvinyl)transferase (phosphate-hydrolysing, 2-carboxy-2-oxoethyl-forming) | H2O + Phosphoenolpyruvate + D-Arabinose5-phosphate => 3-Deoxy-D-manno-octulosonate8-phosphate + Phosphate | cytosol | 2.5.1.55, 4.1.2.16 | - | -
3-Deoxy-D-manno-octulosonate-8-phosphate 8-phosphohydrolase | H2O + 3-Deoxy-D-manno-octulosonate8-phosphate => KDO + Phosphate | cytosol | 3.1.3.45 | - | -
CTP:3-deoxy-D-manno-octulosonate cytidylyltransferase | CTP + KDO => PPi + H+ + CMP-KDO | cytosol | 2.7.7.38 | - | -
D-glycero-beta-D-manno-heptose-7-phosphate aldose-ketose-isomerase | Sedoheptulose7-phosphate => D-Glycero-D-manno-heptose7-phosphate | cytosol | 5.3.1.28 | - | -
ATP:D-glycero-beta-D-manno-heptose 7-phosphate 1-phosphotransferase | D-Glycero-D-manno-heptose7-phosphate + ATP => D-Glycero-D-manno-heptose1-7-bisphosphate + ADP + H+ | cytosol | 2.7.1.167 | - | -
D-glycero-beta-D-manno-heptose 1,7-bisphosphate 7-phosphohydrolase | H2O + D-Glycero-D-manno-heptose1-7-bisphosphate => D-Glycero-D-manno-heptose1-phosphate + Phosphate | cytosol | 3.1.3.82 | - | -
ATP:D-glycero-beta-D-manno-heptose 1-phosphate adenylyltransferase | ATP + D-Glycero-D-manno-heptose1-phosphate => ADP-D-glycero-D-manno-heptose + PPi | cytosol | 2.7.7.70 | - | -
ADP-D-glycero-D-manno-heptose 6-epimerase | ADP-D-glycero-D-manno-heptose => ADP-L-glycero-D-manno-heptose | cytosol | 5.1.3.20 | - | -

Subsystem: Lipopolysaccharide biosynthesis